SRR9220375.asm1 (Gibbons-Lab/2021_microbiome_course_data): Transport, Outer Membrane Porin (part 2 of 2)
Organism: an organism or community that the file does not name
286 reactions and 16 genes.
The model file names no subsystems; reactions are grouped by the subsystem or pathway that their identifiers have in BiGG, VMH, KEGG or MetaCyc, so a group may be only a fragment of its pathway.

142. Glyceraldehyde transport via diffusion (extracellular to periplasm)
   D-Glyceraldehyde [extracellular space] ⇌ D-Glyceraldehyde [periplasm]
   Genes: k141_1320_227 or k141_1592_10 or k141_368_11 or k141_606_157 or k141_770_17

143. Glycine betaine transport via diffusion (extracellular to periplasm)
   Glycine betaine [extracellular space] ⇌ Glycine betaine [periplasm]
   Genes: k141_1320_227 or k141_1592_10 or k141_368_11 or k141_606_157 or k141_770_17

144. Glycerol-2-phosphate transport via diffusion (extracellular to periplasm)
   Glycerol 2-phosphate [extracellular space] ⇌ Glycerol 2-phosphate [periplasm]
   Genes: k141_1320_227 or k141_1592_10 or k141_368_11 or k141_606_157 or k141_770_17

145. Glycerol-3-phosphate transport via diffusion (extracellular to periplasm)
   Glycerol 3-phosphate [extracellular space] ⇌ Glycerol 3-phosphate [periplasm]
   Genes: k141_1320_227 or k141_1592_10 or k141_368_11 or k141_606_157 or k141_770_17

146. D-glycerate transport via diffusion (extracellular to periplasm)
   (R)-Glycerate [extracellular space] ⇌ (R)-Glycerate [periplasm]
   Genes: k141_1320_227 or k141_1592_10 or k141_368_11 or k141_606_157 or k141_770_17

147. Glycolate transport via diffusion (extracellular to periplasm)
   Glycolate [extracellular space] ⇌ Glycolate [periplasm]
   Genes: k141_1320_227 or k141_1592_10 or k141_368_11 or k141_606_157 or k141_770_17

148. Glycerol transport via diffusion (extracellular to periplasm)
   Glycerol [extracellular space] ⇌ Glycerol [periplasm]
   Genes: k141_1320_227 or k141_1592_10 or k141_368_11 or k141_606_157 or k141_770_17

149. Glycine transport via diffusion (extracellular to periplasm)
   Glycine [extracellular space] ⇌ Glycine [periplasm]
   Genes: k141_1320_227 or k141_1592_10 or k141_368_11 or k141_606_157 or k141_770_17

150. GMP transport via diffusion (extracellular to periplasm)
   GMP [extracellular space] ⇌ GMP [periplasm]
   Genes: k141_1320_227 or k141_1592_10 or k141_368_11 or k141_606_157 or k141_770_17

151. Guanosine transport via diffusion (extracellular to periplasm)
   Guanosine [extracellular space] ⇌ Guanosine [periplasm]
   Genes: k141_1320_227 or k141_1592_10 or k141_368_11 or k141_606_157 or k141_770_17

152. Glutathione transport via diffusion (extracellular to periplasm)
   Reduced glutathione [extracellular space] ⇌ Reduced glutathione [periplasm]
   Genes: k141_1320_227 or k141_1592_10 or k141_368_11 or k141_606_157 or k141_770_17

153. GTP transport via diffusion (extracellular to periplasm)
   GTP [extracellular space] ⇌ GTP [periplasm]
   Genes: k141_1320_227 or k141_1592_10 or k141_368_11 or k141_606_157 or k141_770_17

154. Hydrogen peroxide transport via diffusion (external)
   Hydrogen peroxide [extracellular space] ⇌ Hydrogen peroxide [periplasm]
   Genes: k141_1320_227 or k141_1592_10 or k141_368_11 or k141_606_157 or k141_770_17 (can also be spontaneous)

155. H2O transport via diffusion (extracellular to periplasm)
   H2O [extracellular space] ⇌ H2O [periplasm]
   Genes: k141_1320_227 or k141_1592_10 or k141_368_11 or k141_368_39 or k141_368_537 or k141_606_157 or k141_770_17 (can also be spontaneous)

156. H2s transport via diffusion (extracellular to periplasm)
   Hydrogen sulfide [extracellular space] ⇌ Hydrogen sulfide [periplasm]
   Genes: k141_1320_227 or k141_1592_10 or k141_368_11 or k141_606_157 or k141_770_17

157. Hydrogen transport via diffusion (extracellular to periplasm)
   Hydrogen [extracellular space] ⇌ Hydrogen [periplasm]
   Genes: k141_1320_227 or k141_1592_10 or k141_368_11 or k141_606_157 or k141_770_17 or (k141_368_522 and k141_526_4 and k141_526_6)

158. 3-hydroxycinnamic acid transport via diffusion (extracellular to periplasm)
   3-hydroxycinnamic acid [extracellular space] ⇌ 3-hydroxycinnamic acid [periplasm]
   Genes: k141_1320_227 or k141_1592_10 or k141_368_11 or k141_606_157 or k141_770_17

159. Mercury (Hg+2) transport via diffusion (extracellular to periplasm)
   Mercury charged 2 [extracellular space] ⇌ Mercury charged 2 [periplasm]
   Genes: k141_1320_227 or k141_1592_10 or k141_368_11 or k141_606_157 or k141_770_17

160. L-histidine transport via diffusion (extracellular to periplasm)
   L-Histidine [extracellular space] ⇌ L-Histidine [periplasm]
   Genes: k141_1320_227 or k141_1592_10 or k141_368_11 or k141_606_157 or k141_770_17

161. L-homoserine transport via diffusion (extracellular to periplasm)
   L-Homoserine [extracellular space] ⇌ L-Homoserine [periplasm]
   Genes: k141_1320_227 or k141_1592_10 or k141_368_11 or k141_606_157 or k141_770_17

162. 3-(3-hydroxyphenyl)propionate transport via diffusion (extracellular to periplasm)
   3-(3-hydroxy-phenyl)propionate [extracellular space] ⇌ 3-(3-hydroxy-phenyl)propionate [periplasm]
   Genes: k141_1320_227 or k141_1592_10 or k141_368_11 or k141_606_157 or k141_770_17

163. Hexanoate transport via diffusion (extracellular to periplasm)
   Hexanoate (n-C6:0) [extracellular space] ⇌ Hexanoate (n-C6:0) [periplasm]
   Genes: k141_1320_227 or k141_1592_10 or k141_368_11 or k141_606_157 or k141_770_17

164. Hypoxanthine transport via diffusion (extracellular to periplasm)
   Hypoxanthine [extracellular space] ⇌ Hypoxanthine [periplasm]
   Genes: k141_1320_227 or k141_1592_10 or k141_368_11 or k141_606_157 or k141_770_17

165. Proton transport via diffusion (extracellular to periplasm)
   H+ [extracellular space] ⇌ H+ [periplasm]
   Genes: k141_1320_227 or k141_1592_10 or k141_368_11 or k141_606_157 or k141_770_17

166. Citrate transport via diffusion extracellular to periplasm
   Isocitrate [extracellular space] ⇌ Isocitrate [periplasm]
   Genes: k141_1320_227 or k141_1592_10 or k141_368_11 or k141_770_17

167. L-idonate transport via diffusion (extracellular to periplasm)
   L-Idonate [extracellular space] ⇌ L-Idonate [periplasm]
   Genes: k141_1320_227 or k141_1592_10 or k141_368_11 or k141_606_157 or k141_770_17

168. L-isoleucine transport via diffusion (extracellular to periplasm)
   L-Isoleucine [extracellular space] ⇌ L-Isoleucine [periplasm]
   Genes: k141_1320_227 or k141_1592_10 or k141_368_11 or k141_606_157 or k141_770_17

169. IMP transport via diffusion (extracellular to periplasm)
   IMP [extracellular space] ⇌ IMP [periplasm]
   Genes: k141_1320_227 or k141_1592_10 or k141_368_11 or k141_606_157 or k141_770_17

170. Indole transport via diffusion (extracellular to periplasm)
   Indole [extracellular space] ⇌ Indole [periplasm]
   Genes: k141_1320_227 or k141_1592_10 or k141_368_11 or k141_606_157 or k141_770_17

171. Inositol transport via diffusion (extracellular to periplasm)
   Myo-Inositol [extracellular space] ⇌ Myo-Inositol [periplasm]
   Genes: k141_1320_227 or k141_1592_10 or k141_368_11 or k141_606_157 or k141_770_17

172. Isethionate transport via diffusion (extracellular to periplasm)
   Isethionic acid [extracellular space] ⇌ Isethionic acid [periplasm]
   Genes: k141_1320_227 or k141_1592_10 or k141_368_11 or k141_606_157 or k141_770_17

173. Potassium transport via diffusion (extracellular to periplasm)
   Potassium [extracellular space] ⇌ Potassium [periplasm]
   Genes: k141_1320_227 or k141_1592_10 or k141_368_11 or k141_606_157 or k141_770_17

174. L-alanyl-D-glutamate transport via diffusion (extracellular to periplasm)
   L-alanine-D-glutamate [extracellular space] ⇌ L-alanine-D-glutamate [periplasm]
   Genes: k141_1320_227 or k141_1592_10 or k141_368_11 or k141_770_17

175. L-alanyl-L-glutamate transport via diffusion (extracellular to periplasm)
   L-alanine-L-glutamate [extracellular space] ⇌ L-alanine-L-glutamate [periplasm]
   Genes: k141_1320_227 or k141_1592_10 or k141_368_11 or k141_770_17

176. Lactose transport via diffusion (extracellular to periplasm)
   Lactose [extracellular space] ⇌ Lactose [periplasm]
   Genes: k141_1320_227 or k141_1592_10 or k141_368_11 or k141_606_157 or k141_770_17

177. L-leucine transport via diffusion (extracellular to periplasm)
   L-Leucine [extracellular space] ⇌ L-Leucine [periplasm]
   Genes: k141_1320_227 or k141_1592_10 or k141_368_11 or k141_606_157 or k141_770_17

178. Lipoate transport via diffusion (extracellular to periplasm)
   Lipoate [extracellular space] ⇌ Lipoate [periplasm]
   Genes: k141_1320_227 or k141_1592_10 or k141_368_11 or k141_770_17

179. L-lysine transport via diffusion (extracellular to periplasm)
   L-Lysine [extracellular space] ⇌ L-Lysine [periplasm]
   Genes: k141_1320_227 or k141_1592_10 or k141_368_11 or k141_606_157 or k141_770_17

180. L-Lyxose transport via diffusion (extracellular to periplasm)
   L-Lyxose [extracellular space] ⇌ L-Lyxose [periplasm]
   Genes: k141_1320_227 or k141_1592_10 or k141_368_11 or k141_606_157 or k141_770_17

181. L-lactate transport via diffusion (extracellular to periplasm)
   L-Lactate [extracellular space] ⇌ L-Lactate [periplasm]
   Genes: k141_1320_227 or k141_1592_10 or k141_368_11 or k141_606_157 or k141_770_17

182. D-Malate transport via diffusion (extracellular to periplasm)
   D-Malate [extracellular space] ⇌ D-Malate [periplasm]
   Genes: k141_1320_227 or k141_1592_10 or k141_368_11 or k141_606_157 or k141_770_17

183. Malate transport via diffusion (extracellular to periplasm)
   L-Malate [extracellular space] ⇌ L-Malate [periplasm]
   Genes: k141_1320_227 or k141_1592_10 or k141_368_11 or k141_606_157 or k141_770_17

184. Mannose 6-phosphate transport via diffusion (extracellular to periplasm)
   D-Mannose 6-phosphate [extracellular space] ⇌ D-Mannose 6-phosphate [periplasm]
   Genes: k141_1320_227 or k141_1592_10 or k141_368_11 or k141_606_157 or k141_770_17

185. 2-O-alpha-mannosyl-D-glycerate transport via diffusion (extracellular to periplasm)
   2(alpha-D-Mannosyl)-D-glycerate [extracellular space] ⇌ 2(alpha-D-Mannosyl)-D-glycerate [periplasm]
   Genes: k141_1320_227 or k141_1592_10 or k141_368_11 or k141_606_157 or k141_770_17

186. D-mannose transport via diffusion (extracellular to periplasm)
   D-Mannose [extracellular space] ⇌ D-Mannose [periplasm]
   Genes: k141_1320_227 or k141_1592_10 or k141_368_11 or k141_606_157 or k141_770_17

187. Melibiose transport via diffusion (extracellular to periplasm)
   Melibiose [extracellular space] ⇌ Melibiose [periplasm]
   Genes: k141_1320_227 or k141_1592_10 or k141_368_11 or k141_606_157 or k141_770_17

188. Methanol transport via diffusion (extracellular to periplasm)
   Methanol [extracellular space] ⇌ Methanol [periplasm]
   Genes: k141_1320_227 or k141_1592_10 or k141_368_11 or k141_770_17 (can also be spontaneous)

189. D-methionine transport via diffusion (extracellular to periplasm)
   D-Methionine [extracellular space] ⇌ D-Methionine [periplasm]
   Genes: k141_1320_227 or k141_1592_10 or k141_368_11 or k141_606_157 or k141_770_17

190. L-methionine S-oxide diffusion (extracellular)
   L-Methionine Sulfoxide [extracellular space] ⇌ L-Methionine Sulfoxide [periplasm]
   Genes: k141_1320_227 or k141_1592_10 or k141_368_11 or k141_606_157 or k141_770_17

191. L-methionine R-oxide diffusion (extracellular)
   L-methionine-R-sulfoxide [extracellular space] ⇌ L-methionine-R-sulfoxide [periplasm]
   Genes: k141_1320_227 or k141_1592_10 or k141_368_11 or k141_606_157 or k141_770_17

192. L-methionine transport via diffusion (extracellular to periplasm)
   L-Methionine [extracellular space] ⇌ L-Methionine [periplasm]
   Genes: k141_1320_227 or k141_1592_10 or k141_368_11 or k141_606_157 or k141_770_17

193. Magnesium (Mg+2) transport via diffusion (extracellular to periplasm)
   Magnesium [extracellular space] ⇌ Magnesium [periplasm]
   Genes: k141_1320_227 or k141_1592_10 or k141_1693_7 or k141_368_11 or k141_606_157 or k141_770_17

194. S-methyl-L-methionine transport via diffusion (extracellular to periplasm)
   S-Methyl-L-methionine [extracellular space] ⇌ S-Methyl-L-methionine [periplasm]
   Genes: k141_1320_227 or k141_1592_10 or k141_368_11 or k141_606_157 or k141_770_17

195. Mannitol transport via diffusion (extracellular to periplasm)
   D-Mannitol [extracellular space] ⇌ D-Mannitol [periplasm]
   Genes: k141_1320_227 or k141_1592_10 or k141_368_11 or k141_606_157 or k141_770_17

196. Manganese (Mn+2) transport via diffusion (extracellular to periplasm)
   Manganese [extracellular space] ⇌ Manganese [periplasm]
   Genes: k141_1320_227 or k141_1592_10 or k141_368_11 or k141_606_157 or k141_770_17

197. Molybdate transport via diffusion (extracellular to periplasm)
   Molybdate [extracellular space] ⇌ Molybdate [periplasm]
   Genes: k141_1320_227 or k141_1592_10 or k141_368_11 or k141_606_157 or k141_770_17

198. Methanesulfonate transport via diffusion (extracellular to periplasm)
   Methanesulfonate [extracellular space] ⇌ Methanesulfonate [periplasm]
   Genes: k141_1320_227 or k141_1592_10 or k141_368_11 or k141_606_157 or k141_770_17

199. Nitrious oxide transport via diffusion (extracellular to periplasm)
   Nitrous oxide [extracellular space] ⇌ Nitrous oxide [periplasm]
   Genes: k141_1320_227 or k141_1592_10 or k141_368_11 or k141_606_157 or k141_770_17

200. Nicotinic acid transport via diffusion (extracellular to periplasm)
   Nicotinate [extracellular space] ⇌ Nicotinate [periplasm]
   Genes: k141_1320_227 or k141_1592_10 or k141_368_11 or k141_606_157 or k141_770_17

201. Sodium transport via diffusion (extracellular to periplasm)
   Sodium [extracellular space] ⇌ Sodium [periplasm]
   Genes: k141_1320_227 or k141_1592_10 or k141_368_11 or k141_606_157 or k141_770_17

202. Ammonia transport via diffusion (extracellular to periplasm)
   Ammonium [extracellular space] ⇌ Ammonium [periplasm]
   Genes: k141_1320_227 or k141_1592_10 or k141_368_11 or k141_606_157 or k141_770_17 (can also be spontaneous)

203. Nickel transport via diffusion (extracellular to periplasm)
   Nickel [extracellular space] ⇌ Nickel [periplasm]
   Genes: k141_1320_227 or k141_1592_10 or k141_368_11 or k141_606_157 or k141_770_17

204. NMN transport via diffusion (extracellular to periplasm)
   NMN [extracellular space] ⇌ NMN [periplasm]
   Genes: k141_1320_227 or k141_1592_10 or k141_368_11 or k141_606_157 or k141_770_17

205. Nitrite transport via diffusion (extracellular to periplasm)
   Nitrite [extracellular space] ⇌ Nitrite [periplasm]
   Genes: k141_1320_227 or k141_1592_10 or k141_368_11 or k141_606_157 or k141_770_17

206. Nitrate transport via diffusion (extracellular to periplasm)
   Nitrate [extracellular space] ⇌ Nitrate [periplasm]
   Genes: k141_1320_227 or k141_1592_10 or k141_368_11 or k141_606_157 or k141_770_17

207. Nitric oxide transport via diffusion (extracellular to periplasm)
   Nitric oxide [extracellular space] ⇌ Nitric oxide [periplasm]
   Genes: k141_1320_227 or k141_1592_10 or k141_368_11 or k141_606_157 or k141_770_17

208. Superoxide anion transport via diffusion (extracellular to periplasm)
   Superoxide anion [extracellular space] ⇌ Superoxide anion [periplasm]
   Genes: k141_1320_227 or k141_1592_10 or k141_368_11 or k141_606_157 or k141_770_17

209. Oxygen transport via diffusion (extracellular to periplasm)
   O2 [extracellular space] ⇌ O2 [periplasm]
   Genes: k141_1320_227 or k141_1592_10 or k141_368_11 or k141_606_157 or k141_770_17 (can also be spontaneous)

210. Oxaloacetate transport via diffusion extracellular to periplasm, EC 5.3.2.2
   Oxaloacetate [extracellular space] ⇌ Oxaloacetate [periplasm]
   Genes: k141_1320_227 or k141_1592_10 or k141_368_11 or k141_770_17

211. Octanoate transport via diffusion (extracellular to periplasm)
   Octanoate (n-C8:0) [extracellular space] ⇌ Octanoate (n-C8:0) [periplasm]
   Genes: k141_1320_227 or k141_1592_10 or k141_368_11 or k141_606_157 or k141_770_17

212. Ornithine transport via diffusion (extracellular to periplasm)
   Ornithine [extracellular space] ⇌ Ornithine [periplasm]
   Genes: k141_1320_227 or k141_1592_10 or k141_368_11 or k141_606_157 or k141_770_17

213. Orotate transport via diffusion (extracellular to periplasm)
   Orotate [extracellular space] ⇌ Orotate [periplasm]
   Genes: k141_1320_227 or k141_1592_10 or k141_368_11 or k141_606_157 or k141_770_17

214. Phenethylacetaldehyde transport via diffusion (extracellular to periplasm)
   Phenylacetaldehyde [extracellular space] ⇌ Phenylacetaldehyde [periplasm]
   Genes: k141_1320_227 or k141_1592_10 or k141_368_11 or k141_606_157 or k141_770_17

215. Phenethylamine transport via diffusion (extracellular to periplasm)
   Phenethylamine [extracellular space] ⇌ Phenethylamine [periplasm]
   Genes: k141_1320_227 or k141_1592_10 or k141_368_11 or k141_606_157 or k141_770_17

216. Phosphoenolpyruvate transport via diffusion extracellular to periplasm
   Phosphoenolpyruvate [extracellular space] ⇌ Phosphoenolpyruvate [periplasm]
   Genes: k141_1320_227 or k141_1592_10 or k141_368_11 or k141_770_17

217. L-phenylalanine transport via diffusion (extracellular to periplasm)
   L-Phenylalanine [extracellular space] ⇌ L-Phenylalanine [periplasm]
   Genes: k141_1320_227 or k141_1592_10 or k141_368_11 or k141_606_157 or k141_770_17

218. Phosphate transport via diffusion (extracellular to periplasm)
   Phosphate [extracellular space] ⇌ Phosphate [periplasm]
   Genes: k141_1320_227 or k141_1592_10 or k141_368_11 or k141_606_157 or k141_770_17

219. Pantothenate transport via diffusion (extracellular to periplasm)
   (R)-Pantothenate [extracellular space] ⇌ (R)-Pantothenate [periplasm]
   Genes: k141_1320_227 or k141_1592_10 or k141_368_11 or k141_606_157 or k141_770_17

220. Propanal transport via diffusion (extracellular to periplasm)
   Propanal [extracellular space] ⇌ Propanal [periplasm]
   Genes: k141_1320_227 or k141_1592_10 or k141_368_11 or k141_606_157 or k141_770_17

221. Propionate transport via diffusion
   Propionate (n-C3:0) [extracellular space] ⇌ Propionate (n-C3:0) [periplasm]
   Genes: k141_1320_227 or k141_1592_10 or k141_368_11 or k141_606_157 or k141_770_17

222. 3-phenylpropionate transport via diffusion (extracellular to periplasm)
   Phenylpropanoate [extracellular space] ⇌ Phenylpropanoate [periplasm]
   Genes: k141_1320_227 or k141_1592_10 or k141_368_11 or k141_606_157 or k141_770_17

223. Phosphonate transport via diffusion (extracellular to periplasm)
   Phosphonate [extracellular space] ⇌ Phosphonate [periplasm]
   Genes: k141_1320_227 or k141_1592_10 or k141_368_11 or k141_606_157 or k141_770_17

224. L-Prolinylglycine transport via diffusion (extracellular to periplasm)
   L-Prolinylglycine [extracellular space] ⇌ L-Prolinylglycine [periplasm]
   Genes: k141_1320_227 or k141_1592_10 or k141_368_11 or k141_606_157 or k141_770_17

225. L-proline transport via diffusion (extracellular to periplasm)
   L-Proline [extracellular space] ⇌ L-Proline [periplasm]
   Genes: k141_1320_227 or k141_1592_10 or k141_368_11 or k141_606_157 or k141_770_17

226. Phospho-L-serine transport via diffusion (extracellular to periplasm)
   O-Phospho-L-serine [extracellular space] ⇌ O-Phospho-L-serine [periplasm]
   Genes: k141_1320_227 or k141_1592_10 or k141_368_11 or k141_606_157 or k141_770_17

227. Pseudouridine transport via diffusion (extracellular to periplasm)
   Pseudouridine [extracellular space] ⇌ Pseudouridine [periplasm]
   Genes: k141_1320_227 or k141_1592_10 or k141_368_11 or k141_770_17

228. Putrescine transport via diffusion (extracellular to periplasm)
   Putrescine [extracellular space] ⇌ Putrescine [periplasm]
   Genes: k141_1320_227 or k141_1592_10 or k141_368_11 or k141_606_157 or k141_770_17

229. Pyridoxamine transport via diffusion (extracellular)
   Pyridoxamine [extracellular space] ⇌ Pyridoxamine [periplasm]
   Genes: k141_1320_227 or k141_1592_10 or k141_368_11 or k141_770_17

230. Pyridoxine transport via diffusion (extracellular)
   Pyridoxine [extracellular space] ⇌ Pyridoxine [periplasm]
   Genes: k141_1320_227 or k141_1592_10 or k141_368_11 or k141_770_17

231. Pyridoxal transport via diffusion (extracellular)
   Pyridoxal [extracellular space] ⇌ Pyridoxal [periplasm]
   Genes: k141_1320_227 or k141_1592_10 or k141_368_11 or k141_770_17

232. Pyruvate transport via diffusion (extracellular to periplasm)
   Pyruvate [extracellular space] ⇌ Pyruvate [periplasm]
   Genes: k141_1320_227 or k141_1592_10 or k141_368_11 or k141_606_157 or k141_770_17

233. Quinate transport via diffusion (extracellular to periplasm)
   Quinate [extracellular space] ⇌ Quinate [periplasm]
   Genes: k141_1320_227 or k141_1592_10 or k141_368_11 or k141_770_17

234. Ribose 5-phosphate transport via diffusion (extracellular to periplasm)
   Alpha-D-Ribose 5-phosphate [extracellular space] ⇌ Alpha-D-Ribose 5-phosphate [periplasm]
   Genes: k141_1320_227 or k141_1592_10 or k141_368_11 or k141_606_157 or k141_770_17

235. Raffinose transport transport via diffusion extracellular to periplasm
   Raffinose [extracellular space] ⇌ Raffinose [periplasm]
   Genes: k141_1320_227 or k141_1592_10 or k141_368_11 or k141_770_17

236. Ribose transport via diffusion (extracellular to periplasm)
   D-Ribose [extracellular space] ⇌ D-Ribose [periplasm]
   Genes: k141_1320_227 or k141_1592_10 or k141_368_11 or k141_606_157 or k141_770_17

237. L-rhamnose transport via diffusion (extracellular to periplasm)
   L-Rhamnose [extracellular space] ⇌ L-Rhamnose [periplasm]
   Genes: k141_1320_227 or k141_1592_10 or k141_368_11 or k141_606_157 or k141_770_17

238. Salmochelin SX via diffusion extracellular to periplasm
   Salmochelin-SX [extracellular space] ⇌ Salmochelin-SX [periplasm]
   Genes: k141_1320_227 or k141_1592_10 or k141_368_11 or k141_770_17

239. D-sorbitol transport via diffusion (extracellular to periplasm)
   D-Sorbitol [extracellular space] ⇌ D-Sorbitol [periplasm]
   Genes: k141_1320_227 or k141_1592_10 or k141_368_11 or k141_606_157 or k141_770_17

240. Selenate transport via diffusion (extracellular to periplasm)
   Selenate [extracellular space] ⇌ Selenate [periplasm]
   Genes: k141_1320_227 or k141_1592_10 or k141_368_11 or k141_770_17

241. L-serine transport via diffusion (extracellular to periplasm)
   L-Serine [extracellular space] ⇌ L-Serine [periplasm]
   Genes: k141_1320_227 or k141_1592_10 or k141_368_11 or k141_606_157 or k141_770_17

242. Shikimate transport via diffusion (extracellular to periplasm)
   Shikimate [extracellular space] ⇌ Shikimate [periplasm]
   Genes: k141_1320_227 or k141_1592_10 or k141_368_11 or k141_606_157 or k141_770_17

243. Selenite transport via diffusion (extracellular to periplasm)
   Selenite [extracellular space] ⇌ Selenite [periplasm]
   Genes: k141_1320_227 or k141_1592_10 or k141_368_11 or k141_770_17

244. Sulfite transport via diffusion (extracellular to periplasm)
   Sulfite [extracellular space] ⇌ Sulfite [periplasm]
   Genes: k141_1320_227 or k141_1592_10 or k141_368_11 or k141_606_157 or k141_770_17

245. Sulfate transport via diffusion (extracellular to periplasm)
   Sulfate [extracellular space] ⇌ Sulfate [periplasm]
   Genes: k141_1320_227 or k141_1558_1 or k141_1592_10 or k141_368_11 or k141_606_157 or k141_770_17

246. Spermidine transport via diffusion (extracellular to periplasm)
   Spermidine [extracellular space] ⇌ Spermidine [periplasm]
   Genes: k141_1320_227 or k141_1592_10 or k141_368_11 or k141_606_157 or k141_770_17

247. Succinate transport via diffusion (extracellular to periplasm)
   Succinate [extracellular space] ⇌ Succinate [periplasm]
   Genes: k141_1320_227 or k141_1592_10 or k141_368_11 or k141_606_157 or k141_770_17

248. Sucrose transport transport via diffusion (extracellular to periplasm)
   Sucrose [extracellular space] ⇌ Sucrose [periplasm]
   Genes: k141_1320_227 or k141_1592_10 or k141_368_11 or k141_695_204 or k141_770_17

249. Sucrose transport via permease
   Sucrose [periplasm] → Sucrose [cytosol]
   Genes: k141_1320_150

250. Sulfoaceate transport via diffusion (extracellular to periplasm)
   Sulfoacetate [extracellular space] ⇌ Sulfoacetate [periplasm]
   Genes: k141_1320_227 or k141_1592_10 or k141_368_11 or k141_606_157 or k141_770_17

251. D Tagatose transport via diffusion extracellular to periplasm
   D-Tagatose [extracellular space] ⇌ D-Tagatose [periplasm]
   Genes: k141_1320_227 or k141_1592_10 or k141_368_11 or k141_770_17

252. D-tartrate transport via diffusion (extracellular to periplasm)
   D-tartrate [extracellular space] ⇌ D-tartrate [periplasm]
   Genes: k141_1320_227 or k141_1592_10 or k141_368_11 or k141_770_17

253. Tartrate transport via diffusion (extracellular to periplasm)
   L-tartrate [extracellular space] ⇌ L-tartrate [periplasm]
   Genes: k141_1320_227 or k141_1592_10 or k141_368_11 or k141_606_157 or k141_770_17

254. Taurine transport via diffusion (extracellular to periplasm)
   Taurine [extracellular space] ⇌ Taurine [periplasm]
   Genes: k141_1320_227 or k141_1592_10 or k141_368_11 or k141_606_157 or k141_770_17

255. Thiocyanate transport via diffusion (extracellular to periplasm)
   Thiocyanate [extracellular space] ⇌ Thiocyanate [periplasm]
   Genes: k141_1320_227 or k141_1592_10 or k141_368_11 or k141_606_157 or k141_770_17

256. Tetrathionate transport via diffusion extracellular to periplasm
   Tetrathionate [extracellular space] ⇌ Tetrathionate [periplasm]
   Genes: k141_1320_227 or k141_1592_10 or k141_368_11 or k141_770_17

257. Thymidine transport via diffusion (extracellular to periplasm)
   Thymidine [extracellular space] ⇌ Thymidine [periplasm]
   Genes: k141_1320_227 or k141_1592_10 or k141_368_11 or k141_606_157 or k141_770_17

258. Thiamine transport via diffusion (extracellular to periplasm)
   Thiamin [extracellular space] ⇌ Thiamin [periplasm]
   Genes: k141_1320_227 or k141_1592_10 or k141_368_11 or k141_606_157 or k141_770_17

259. Phospho-L-threonine transport via diffusion (extracellular to periplasm)
   L-Threonine O-3-phosphate [extracellular space] ⇌ L-Threonine O-3-phosphate [periplasm]
   Genes: k141_1320_227 or k141_1592_10 or k141_368_11 or k141_606_157 or k141_770_17

260. L-threonine transport via diffusion (extracellular to periplasm)
   L-Threonine [extracellular space] ⇌ L-Threonine [periplasm]
   Genes: k141_1320_227 or k141_1592_10 or k141_368_11 or k141_606_157 or k141_770_17

261. Thymine transport via diffusion (extracellular to periplasm)
   Thymine [extracellular space] ⇌ Thymine [periplasm]
   Genes: k141_1320_227 or k141_1592_10 or k141_368_11 or k141_606_157 or k141_770_17

262. Trimethylamine N-oxide transport via diffusion (extracellular to periplasm)
   Trimethylamine N-oxide [extracellular space] ⇌ Trimethylamine N-oxide [periplasm]
   Genes: k141_1320_227 or k141_1592_10 or k141_368_11 or k141_606_157 or k141_770_17

263. Trimethylamine transport via diffusion (extracellular to periplasm)
   Trimethylamine [extracellular space] ⇌ Trimethylamine [periplasm]
   Genes: k141_1320_227 or k141_1592_10 or k141_368_11 or k141_606_157 or k141_770_17

264. Trehalose transport via diffusion (extracellular to periplasm)
   Trehalose [extracellular space] ⇌ Trehalose [periplasm]
   Genes: k141_1320_227 or k141_1592_10 or k141_368_11 or k141_606_157 or k141_770_17

265. L-tryptophan transport via diffusion (extracellular to periplasm)
   L-Tryptophan [extracellular space] ⇌ L-Tryptophan [periplasm]
   Genes: k141_1320_227 or k141_1592_10 or k141_368_11 or k141_606_157 or k141_770_17

266. Thiosulfate transport via diffusion (extracellular to periplasm)
   Thiosulfate [extracellular space] ⇌ Thiosulfate [periplasm]
   Genes: k141_1320_227 or k141_1592_10 or k141_368_11 or k141_606_157 or k141_770_17

267. Tetracycline transport via diffusion (extracellular to periplasm)
   Tetracycline [extracellular space] ⇌ Tetracycline [periplasm]
   Genes: k141_1320_227 or k141_1592_10 or k141_368_11 or k141_770_17

268. Tyramine transport via diffusion (extracellular to periplasm)
   Tyramine [extracellular space] ⇌ Tyramine [periplasm]
   Genes: k141_1320_227 or k141_1592_10 or k141_368_11 or k141_606_157 or k141_770_17

269. Phopho-L-tyrosine transport via diffusion (extracellular to periplasm)
   Phosphotyrosine [extracellular space] ⇌ Phosphotyrosine [periplasm]
   Genes: k141_1320_227 or k141_1592_10 or k141_368_11 or k141_606_157 or k141_770_17

270. L-tyrosine transport via diffusion (extracellular to periplasm)
   L-Tyrosine [extracellular space] ⇌ L-Tyrosine [periplasm]
   Genes: k141_1320_227 or k141_1592_10 or k141_368_11 or k141_606_157 or k141_770_17

271. UDP-N-acetyl-D-glucosamine transport via diffusion (extracellular to periplasm)
   UDP-N-acetyl-D-glucosamine [extracellular space] ⇌ UDP-N-acetyl-D-glucosamine [periplasm]
   Genes: k141_1320_227 or k141_1592_10 or k141_368_11 or k141_606_157 or k141_770_17

272. UDP-N-acetyl-D-galactosamine transport via diffusion (extracellular to periplasm)
   UDP-N-acetyl-D-galactosamine [extracellular space] ⇌ UDP-N-acetyl-D-galactosamine [periplasm]
   Genes: k141_1320_227 or k141_1592_10 or k141_368_11 or k141_606_157 or k141_770_17

273. UDPgalactose transport via diffusion (extracellular to periplasm)
   UDPgalactose [extracellular space] ⇌ UDPgalactose [periplasm]
   Genes: k141_1320_227 or k141_1592_10 or k141_368_11 or k141_606_157 or k141_770_17

274. UDP-D-glucuronate transport via diffusion (extracellular to periplasm)
   UDP-D-glucuronate [extracellular space] ⇌ UDP-D-glucuronate [periplasm]
   Genes: k141_1320_227 or k141_1592_10 or k141_368_11 or k141_606_157 or k141_770_17

275. UDPglucose transport via diffusion (extracellular to periplasm)
   UDPglucose [extracellular space] ⇌ UDPglucose [periplasm]
   Genes: k141_1320_227 or k141_1592_10 or k141_368_11 or k141_606_157 or k141_770_17

276. UMP transport via diffusion (extracellular to periplasm)
   UMP [extracellular space] ⇌ UMP [periplasm]
   Genes: k141_1320_227 or k141_1592_10 or k141_368_11 or k141_606_157 or k141_770_17

277. Uric acid transport
   Urate [extracellular space] ⇌ Urate [periplasm]
   Genes: k141_1320_227 or k141_1592_10 or k141_368_11 or k141_770_17

278. Uracil transport via diffusion (extracellular to periplasm)
   Uracil [extracellular space] ⇌ Uracil [periplasm]
   Genes: k141_1320_227 or k141_1592_10 or k141_368_11 or k141_606_157 or k141_770_17

279. Urea transport via diffusion (extracellular to periplasm)
   Urea [extracellular space] ⇌ Urea [periplasm]
   Genes: k141_1320_227 or k141_1592_10 or k141_368_11 or k141_606_157 or k141_770_17

280. L-valine transport via diffusion (extracellular to periplasm)
   L-Valine [extracellular space] ⇌ L-Valine [periplasm]
   Genes: k141_1320_227 or k141_1592_10 or k141_368_11 or k141_606_157 or k141_770_17

281. Xanthine transport via diffusion (extracellular to periplasm)
   Xanthine [extracellular space] ⇌ Xanthine [periplasm]
   Genes: k141_1320_227 or k141_1592_10 or k141_368_11 or k141_606_157 or k141_770_17

282. XMP transport via diffusion (extracellular to periplasm)
   Xanthosine 5'-phosphate [extracellular space] ⇌ Xanthosine 5'-phosphate [periplasm]
   Genes: k141_1320_227 or k141_1592_10 or k141_368_11 or k141_606_157 or k141_770_17

283. Xanthosine transport via diffusion (extracellular to periplasm)
   Xanthosine [extracellular space] ⇌ Xanthosine [periplasm]
   Genes: k141_1320_227 or k141_1592_10 or k141_368_11 or k141_606_157 or k141_770_17

284. L-xylulose transport via diffusion (extracellular to periplasm)
   L-Xylulose [extracellular space] ⇌ L-Xylulose [periplasm]
   Genes: k141_1320_227 or k141_1592_10 or k141_368_11 or k141_606_157 or k141_770_17

285. D-xylose transport via diffusion (extracellular to periplasm)
   D-Xylose [extracellular space] ⇌ D-Xylose [periplasm]
   Genes: k141_1320_227 or k141_1592_10 or k141_368_11 or k141_606_157 or k141_770_17

286. Zinc (Zn+2) transport via diffusion (extracellular to periplasm)
   Zinc [extracellular space] ⇌ Zinc [periplasm]
   Genes: k141_1320_227 or k141_1592_10 or k141_368_11 or k141_606_157 or k141_770_17